Model Exported from COBRA Toolbox (emilpaulitz/PCM): terpenoid backbone biosynthesis
Organism: an organism or community that the file does not name
19 reactions and 32 genes.

1. 1-deoxy-D-xylulose-5-phosphate_isomeroreductase, EC 1.1.1.267
   NADP+ + 2-C-Methyl-D-erythritol_4-phosphate ⇌ NADPH + H+, proton + 1-Deoxy-D-xylulose_5-phosphate  (chloroplast)
   Genes: KIW84_041834 or KIW84_046107
   KEGG R05688

2. geranylgeranyl reductase, EC 1.3.1.83
   3 NADPH + 3 H+, proton + Geranylgeranyl_diphosphate → 3 NADP+ + [PR010401] Phytyl_diphosphate  (chloroplast)
   Genes: lcl_JAMSHJ010000004.1_prot_KAI5416710.1_2386

3. isopentenyl-diphosphate:ferredoxin oxidoreductase, EC 1.17.7.4
   2 H+, proton + 2 Reduced ferredoxin + [PR0101] 1-Hydroxy-2-methyl-2-butenyl_4-diphosphate → H2O, water + [PR0101] Isopentenyl_diphosphate + 2 Oxidized ferredoxin  (chloroplast)
   Genes: KIW84_074348 or lcl_JAMSHJ010000007.1_prot_KAI5388635.1_6231

4. acetyl-CoA:acetoacetyl-CoA C-acetyltransferase (thioester-hydrolysing, carboxymethyl-forming), EC 2.3.3.10
   H2O, water + [FA0705] CoA 2:0 [Acetyl coenzyme A] + Acetoacetyl-CoA → CoA + (S)-3-Hydroxy-3-methylglutaryl-CoA  (chloroplast)
   Genes: Potri.003G120300 or Potri.001G111700 or Potri.003G120400
   Note: Evidence and GPR from Uniprot or BRENDA

5. isopentenyl-diphosphate Delta3-Delta2-isomerase, EC 5.3.3.2
   [PR0101] Isopentenyl_diphosphate ⇌ Dimethylallyl_diphosphate  (chloroplast)
   Genes: KIW84_033422

6. dimethylallyltranstransferase_d0, EC 2.5.1.1
   [PR0101] Isopentenyl_diphosphate + Dimethylallyl_diphosphate → Diphosphate, Pyrophosphate + Geranyl_diphosphate  (chloroplast)
   KEGG R01658

7. 2-C-methyl-D-erythritol 4-phosphate cytidylyltransferase, EC 2.7.7.60
   Cytidine triphosphate + H+, proton + 2-C-Methyl-D-erythritol_4-phosphate ⇌ Diphosphate, Pyrophosphate + 4-Cytidine_5-diphospho-2-C-methyl-D-erythritol  (chloroplast)
   KEGG R05633

8. geranylgeranyl pyrophosphate synthetase d0, EC 2.5.1.29
   [PR0101] Isopentenyl_diphosphate + [PR010301] trans_trans-Farnesyl_diphosphate ⇌ Diphosphate, Pyrophosphate + Geranylgeranyl_diphosphate  (chloroplast)
   Genes: lcl_JAMSHJ010000001.1_prot_KAI5440441.1_117
   KEGG R02061

9. geranylgeranyl-diphosphate:isopentenyl-diphosphate transferase (adding 2 isopentenyl units), EC 2.5.1.82
   3 H+, proton + 2 [PR0101] Isopentenyl_diphosphate + Geranylgeranyl_diphosphate → 2 Diphosphate, Pyrophosphate + all-trans-Hexaprenyl diphosphate  (chloroplast)
   Genes: GRMZM2G112728_T05.CDS or GRMZM2G163809_T05.CDS or GRMZM2G112728_T03.CDS or GRMZM2G115077_T01.CDS or GRMZM2G112728_T01.CDS or GRMZM2G163809_T03.CDS or GRMZM2G163809_T06.CDS or GRMZM2G112728_T06.CDS or GRMZM2G112728_T04.CDS or GRMZM2G163809_T04.CDS or GRMZM2G112728_T02.CDS or GRMZM2G163809_T01.CDS or GRMZM2G163809_T02.CDS
   Note: Evidence and GPR from Uniprot or BRENDA

10. CDP-ME_kinase, EC 2.7.1.148
   Adenosine 5-triphosphate + 4-Cytidine_5-diphospho-2-C-methyl-D-erythritol → Adenosine 5-diphosphate + H+, proton + 2-Phospho-4-cytidine_5-diphospho-2-C-methyl-D-erythritol  (chloroplast)
   Genes: KIW84_055507
   KEGG R05634

11. dimethylallyl diphosphate:ferredoxin oxidoreductase, EC 1.17.7.4
   2 H+, proton + 2 Reduced ferredoxin + [PR0101] 1-Hydroxy-2-methyl-2-butenyl_4-diphosphate → H2O, water + 2 Oxidized ferredoxin + Dimethylallyl_diphosphate  (chloroplast)
   Genes: KIW84_074348 or lcl_JAMSHJ010000007.1_prot_KAI5388635.1_6231

12. dimethylallyl-diphosphate diphosphate-lyase (isoprene-forming), EC 4.2.3.27
   Dimethylallyl_diphosphate → Diphosphate, Pyrophosphate + Isoprene  (chloroplast)
   Note: Evidence and GPR from Uniprot or BRENDA

13. 1-deoxy-D-xylulose-5-phosphate_synthase, EC 2.2.1.7
   Pyruvate + H+, proton + Glyceraldehyde 3-phosphate → CO2, carbon dioxide + 1-Deoxy-D-xylulose_5-phosphate  (chloroplast)
   Genes: KIW84_041058 or KIW84_043484 or lcl_JAMSHJ010000004.1_prot_KAI5415873.1_1549 or lcl_JAMSHJ010000004.1_prot_KAI5415874.1_1550
   KEGG R05636

14. (E)-4-hydroxy-3-methylbut-2-enyl-diphosphate synthase, EC 1.17.7.1
   H+, proton + 2 Reduced ferredoxin + 2-C-Methyl-D-erythritol 2 4-cyclodiphosphate → H2O, water + 2 Oxidized ferredoxin + [PR0101] 1-Hydroxy-2-methyl-2-butenyl_4-diphosphate  (chloroplast)
   Genes: lcl_JAMSHJ010000005.1_prot_KAI5413190.1_10983
   KEGG R08689

15. acetyl-CoA:acetyl-CoA C-acetyltransferase, EC 2.3.1.16, 2.3.1.9
   2 [FA0705] CoA 2:0 [Acetyl coenzyme A] + 4 H+, proton ⇌ CoA + Acetoacetyl-CoA  (chloroplast)
   Genes: lcl_JAMSHJ010000002.1_prot_KAI5432613.1_108
   Note: Evidence and GPR from Uniprot or BRENDA

16. (2E,6E)-farnesyl-diphosphate:isopentenyl-diphosphate farnesyltranstransferase (adding 5 isopentenyl units), EC 2.5.1.90
   3 H+, proton + 5 [PR0101] Isopentenyl_diphosphate + [PR010301] trans_trans-Farnesyl_diphosphate → 5 Diphosphate, Pyrophosphate + all-trans-Octaprenyl diphosphate  (chloroplast)
   Genes: GRMZM2G112728_T05.CDS or GRMZM2G163809_T05.CDS or GRMZM2G112728_T03.CDS or GRMZM2G115077_T01.CDS or GRMZM2G112728_T01.CDS or GRMZM2G163809_T03.CDS or GRMZM2G163809_T06.CDS or GRMZM2G112728_T06.CDS or GRMZM2G112728_T04.CDS or GRMZM2G163809_T04.CDS or GRMZM2G112728_T02.CDS or GRMZM2G163809_T01.CDS or GRMZM2G163809_T02.CDS
   Note: Evidence and GPR from Uniprot or BRENDA

17. 2-Phospho-4-(cytidine 5'-diphospho)-2-C-methyl-D-erythritol CMP-lyase (cyclizing), EC 4.6.1.12
   2-Phospho-4-cytidine_5-diphospho-2-C-methyl-D-erythritol → Cytidine 5-monophosphate + 2-C-Methyl-D-erythritol 2 4-cyclodiphosphate  (chloroplast)
   Genes: KIW84_025372

18. (2E,6E)-farnesyl diphosphate synthase, EC 2.5.1.10
   [PR0101] Isopentenyl_diphosphate + Geranyl_diphosphate → Diphosphate, Pyrophosphate + [PR010301] trans_trans-Farnesyl_diphosphate  (chloroplast)
   KEGG R02003

19. (2E,6E)-farnesol:NAD+ 1-oxidoreductase, EC 1.1.1.354
   NAD+ + (2E,6E)-Farnesol → NADH + H+, proton + 2-trans,6-trans-Farnesal  (chloroplast)
   Genes: GRMZM5G836994_T01.CDS
   Note: Evidence and GPR from Uniprot or BRENDA